Cardiolipin Biosynthesis CL(a-15:0/i-15:0/19:0/a-25:0) (SMP0400370)

Organism: Homo sapiens
Category: Metabolite Pathway / Metabolic

Summary:
Cardiolipin (CL) is an important component of the inner mitochondrial membrane where it constitutes about 20% of the total lipid composition. It is essential for the optimal function of numerous enzymes that are involved in mitochondrial energy metabolism (Wikipedia). Cardiolipin biosynthesis occurs mainly in the mitochondria, but there also exists an alternative synthesis route for CDP-diacylglycerol that takes place in the endoplasmic reticulum. This second route may supplement this pathway. All membrane-localized enzymes are coloured dark green in the image. First, dihydroxyacetone phosphate (or glycerone phosphate) from glycolysis is used by the cytosolic enzyme glycerol-3-phosphate dehydrogenase [NAD(+)] to synthesize sn-glycerol 3-phosphate. Second, the mitochondrial outer membrane enzyme glycerol-3-phosphate acyltransferase esterifies an acyl-group to the sn-1 position of sn-glycerol 3-phosphate to form 1-acyl-sn-glycerol 3-phosphate (lysophosphatidic acid or LPA). Third, the enzyme 1-acyl-sn-glycerol-3-phosphate acyltransferase converts LPA into phosphatidic acid (PA or 1,2-diacyl-sn-glycerol 3-phosphate) by esterifying an acyl-group to the sn-2 position of the glycerol backbone. PA is then transferred to the inner mitochondrial membrane to continue cardiolipin synthesis. Fourth, magnesium-dependent phosphatidate cytidylyltransferase catalyzes the conversion of PA into CDP-diacylglycerol. Fifth, CDP-diacylglycerol--glycerol-3-phosphate 3-phosphatidyltransferase synthesizes phosphatidylglycerophosphate (PGP). Sixth, phosphatidylglycerophosphatase and protein-tyrosine phosphatase dephosphorylates PGP to form phosphatidylglycerol (PG). Last, cardiolipin synthase catalyzes the synthesis of cardiolipin by transferring a phosphatidyl group from a second CDP-diacylglycerol to PG. It requires a divalent metal cation cofactor.

Proteins:
Glycerol-3-phosphate dehydrogenase [NAD(+)], cytoplasmic (GPD1, P21695); 1-Acyl-sn-glycerol-3-phosphate acyltransferase epsilon (AGPAT5, Q9NUQ2); Phosphatidate cytidylyltransferase 2 (CDS2, O95674); CDP-diacylglycerol--glycerol-3-phosphate 3-phosphatidyltransferase, mitochondrial (PGS1, Q32NB8); Phosphatidylglycerophosphatase and protein-tyrosine phosphatase 1 (PTPMT1, Q8WUK0); Cardiolipin synthase (CRLS1, Q9UJA2); Glycerol-3-phosphate acyltransferase

Genes in the diagram:
GPAM

Metabolites:
Anteisopentadecanoyl-CoA; CDP-DG(a-15:0/i-15:0); Coenzyme A; Cytidine monophosphate; Cytidine triphosphate; Dihydroxyacetone phosphate; Glycerol 3-phosphate; Hydrogen Ion; Isopentadecanoyl-CoA; NAD; NADH; PG(16:0/16:0); Phosphate; Pyrophosphate; Water

Reactions among these elements:
1. Dihydroxyacetone phosphate + NADH => Glycerol 3-phosphate + NAD; catalysed by Glycerol-3-phosphate dehydrogenase [NAD(+)], cytoplasmic (GPD1)

References:
PMID 16678169, PMID 21173190, PMID 22409430, PMID 16460752, PMID 24549054, PMID 7772607, PMID 14702039, PMID 17974005